One subsystem of KBase model GCF_000208405.1, a genome-scale metabolic model of Selenomonas sputigena ATCC 35185: 6 reactions and 3 genes.
The model file names no subsystems; reactions are grouped by the subsystem or pathway that their identifiers have in BiGG, VMH, KEGG or MetaCyc, so a group may be only a fragment of its pathway.

- NADP + 5-10-Methylenetetrahydrofolate <-> NADPH + 5-10-Methenyltetrahydrofolate in the cytosol. 5,10-methylenetetrahydrofolate:NADP+ oxidoreductase (EC 1.5.1.5), encoded by SELSP_RS04205. KEGG R01220.
- H2O + 5-10-Methenyltetrahydrofolate <-> H+ + 10-Formyltetrahydrofolate in the cytosol. 5,10-Methenyltetrahydrofolate 5-hydrolase(decyclizing) (EC 3.5.4.9), encoded by SELSP_RS04210 or SELSP_RS04205. KEGG R01655.
- ATP + Formate + Tetrahydrofolate <-> ADP + Phosphate + 10-Formyltetrahydrofolate in the cytosol. Formate:tetrahydrofolate ligase (ADP-forming) (EC 6.3.4.3), encoded by SELSP_RS04210. KEGG R00943.
- ATP + 5-Formyltetrahydrofolate -> ADP + Phosphate + 5-10-Methenyltetrahydrofolate in the cytosol. 5-Formyltetrahydrofolate cyclo-ligase (ADP-forming) (EC 6.3.3.2), encoded by SELSP_RS03765. KEGG R02301.
- NADPH + H+ + Dihydrofolate -> NADP + Tetrahydrofolate in the cytosol. 5,6,7,8-Tetrahydrofolate:NADP+ oxidoreductase (EC 1.5.1.3), no gene assigned. KEGG R00939.
- NADH + H+ + 5-10-Methylenetetrahydrofolate -> NAD + 5-Methyltetrahydrofolate in the cytosol. 5-methyltetrahydrofolate:NAD+ oxidoreductase (EC 1.5.1.20), no gene assigned. KEGG R07168.

Subsystem: One carbon pool by folate